One subsystem of AGORA2 Bifidobacterium longum subsp longum CMCC P0001, a genome-scale metabolic model of Bifidobacterium longum subsp longum CMCC P0001, version 2.01: 25 reactions and 33 genes.

1. alpha-D-Hexose 1-phosphate 1,6-phosphomutase
   alpha-D-Hexose 1-phosphate <=> alpha-D-Hexose 6-phosphate  (cytosol)
   Genes: WP_013140469.1

2. alcohol dehydrogenase (ethanol), EC 1.1.1.1, 1.1.1.71
   Ethanol + NAD+ <=> Acetaldehyde + H+ + NADH  (cytosol)
   Genes: (F778_RS0108910 or WP_013140910.1) or (WP_013140910.1 or F778_RS0108910)

3. Aldehyde Dehydrogenase (Acetaldehyde, NAD), EC 1.2.1.3, 1.2.1.5
   Acetaldehyde + H2O + NAD+ => Acetate + 2 H+ + NADH  (cytosol)
   Genes: WP_007057656.1 or F778_RS0109645

4. Enolase, EC 4.2.1.11
   D-Glycerate 2-phosphate <=> H2O + Phosphoenolpyruvate  (cytosol)
   Genes: 1266716.3.108_3.peg

5. Pyruvate Kinase, EC 2.7.1.40
   ADP + H+ + Phosphoenolpyruvate => ATP + Pyruvate  (cytosol)
   Genes: 1266716.3.144_36.peg

6. L-Lactate Dehydrogenase, EC 1.1.1.27
   L-lactate + NAD+ <=> H+ + NADH + Pyruvate  (cytosol)
   Genes: (WP_013140986.1 or WP_013140782.1 or F778_RS0107540 or F778_RS0101180) or (F778_RS0101180 or F778_RS0107540 or WP_013140986.1 or WP_013140782.1)

7. fructose-1-phosphate kinase, EC 2.7.1.56
   ATP + D-Fructose 1-phosphate => ADP + D-Fructose 1,6-bisphosphate + H+  (cytosol)
   Genes: WP_013140305.1 or F778_RS0104560

8. Fructose-Bisphosphate Aldolase, EC 4.1.2.13
   D-Fructose 1,6-bisphosphate <=> Dihydroxyacetone phosphate + Glyceraldehyde 3-phosphate  (cytosol)
   Genes: 1266716.3.1519_5.peg

9. Triose-Phosphate Isomerase, EC 5.3.1.1
   Dihydroxyacetone phosphate <=> Glyceraldehyde 3-phosphate  (cytosol)
   Genes: 1266716.3.926_45.peg

10. Glyceraldehyde-3-Phosphate Dehydrogenase, EC 1.2.1.12, 1.2.1.59
   Glyceraldehyde 3-phosphate + NAD+ + phosphate <=> 3-Phospho-D-glyceroyl phosphate + H+ + NADH  (cytosol)
   Genes: 1266716.3.1865_11.peg

11. Phosphoglycerate Kinase, EC 2.7.2.3
   3-Phospho-D-glycerate + ATP <=> 3-Phospho-D-glyceroyl phosphate + ADP  (cytosol)
   Genes: 1266716.3.925_30.peg

12. aldose 1-epimerase (glucose), reversible, EC 5.1.3.3
   beta D-glucose <=> D-glucose  (cytosol)
   Genes: F778_RS0105225 or WP_013140940.1 or WP_013140941.1

13. Hexokinase (D-Glucose:ATP), EC 2.7.1.1, 2.7.1.2
   ATP + D-glucose => ADP + D-Glucose 6-phosphate + H+  (cytosol)

14. alpha-D-Glucose 6-phosphate ketol-isomerase, EC 5.3.1.9
   D-Glucose 6-phosphate <=> beta-D-glucose 6-phosphate  (cytosol)
   Genes: F778_RS0100920 or WP_013140259.1

15. beta-D-Glucose 6-phosphate ketol-isomerase, EC 5.3.1.9
   beta-D-glucose 6-phosphate <=> D-Fructose 6-phosphate  (cytosol)
   Genes: WP_013140259.1 or F778_RS0100920

16. Phosphofructokinase, EC 2.7.1.11
   ATP + D-Fructose 6-phosphate => ADP + D-Fructose 1,6-bisphosphate + H+  (cytosol)

17. Glucose-6-Phosphate Isomerase, EC 5.3.1.9
   D-Glucose 6-phosphate <=> D-Fructose 6-phosphate  (cytosol)
   Genes: 1266716.3.876_27.peg

18. phosphoglucomutase, EC 5.4.2.2
   beta D-Glucose 1-phosphate <=> beta-D-glucose 6-phosphate  (cytosol)
   Genes: WP_013140469.1 or WP_013140469.1

19. Phosphoglucomutase, EC 5.4.2.2, 5.4.2.5, 5.4.2.8
   D-Glucose 1-phosphate <=> D-Glucose 6-phosphate  (cytosol)
   Genes: (F778_RS0100630 or F778_RS0102260) or WP_013140469.1

20. glucose-1-phosphate adenylyltransferase, EC 2.7.7.27
   ATP + D-Glucose 1-phosphate + H+ => ADP alpha-D-glucoside(2-) + Diphosphate  (cytosol)
   Genes: unknown gene and (F778_RS0101905 or WP_013140644.1)

21. pyruvate dehydrogenase (dihydrolipoamide dehydrogenase), EC 1.8.1.4
   dihydrolipoamide + NAD+ => H+ + lipoamide + NADH  (cytosol)
   Genes: (WP_013140444.1 or F778_RS0100230) or F778_RS0102245

22. Phosphofructokinase, EC 2.7.1.11
   ATP + D-Tagatose 6-phosphate => ADP + H+ + D-Tagatose 1,6-biphosphate  (cytosol)
   Genes: F778_RS0104560 or WP_013140305.1

23. Phosphoglycerate Mutase, EC 5.4.2.1, 5.4.2.11, 5.4.2.12
   D-Glycerate 2-phosphate <=> 3-Phospho-D-glycerate  (cytosol)
   Genes: 1266716.3.1036_33.peg or 1266716.3.1174_33.peg

24. D-Glycerate-3-phosphate phosphohydrolase
   3-Phospho-D-glycerate + H2O => D-glycerate + phosphate  (cytosol)
   Genes: F778_RS0100360

25. D-Glyceraldehyde:NAD+ Oxidoreductase Ec:1.2.1.3
   D-Glyceraldehyde + H2O + NAD+ <=> D-glycerate + 2 H+ + NADH  (cytosol)
   Genes: F778_RS0109645 or WP_007057656.1

Genes: WP_013140469.1, F778_RS0108910, WP_013140910.1, WP_007057656.1, F778_RS0109645, 1266716.3.108_3.peg, 1266716.3.1519_5.peg, WP_013140305.1, F778_RS0104560, F778_RS0100920, WP_013140259.1, F778_RS0105225, WP_013140940.1, WP_013140941.1, 1266716.3.1865_11.peg, F778_RS0101905, WP_013140644.1, F778_RS0100360, WP_013140986.1, WP_013140782.1, F778_RS0107540, F778_RS0101180, WP_013140444.1, F778_RS0100230, F778_RS0102245, 1266716.3.876_27.peg, 1266716.3.925_30.peg, 1266716.3.1036_33.peg, 1266716.3.1174_33.peg, F778_RS0100630, F778_RS0102260, 1266716.3.144_36.peg, 1266716.3.926_45.peg

Subsystem: Glycolysis/gluconeogenesis